Phosphonate and phosphinate metabolism - Burkholderia thailandensis USAMRU Malaysia #20
KEGG pathway bthm00440
Organism: Burkholderia thailandensis USAMRU Malaysia #20 (Prokaryotes > Bacteria > Betaproteobacteria > Burkholderia)
Projected from a reference pathway through KEGG orthologs, so not all of it need apply to this organism.
Only part of this genome's gene assignments is listed here.
Class: Metabolism > Metabolism of other amino acids

Natural products containing carbon-phosphorous bonds, so-called C-P compounds, are derivatives of phosphonate and phosphinate with substitution of alkyl group for hydrogen of phosphorus-hydrogen bonds. C-P compounds have been found in many organisms, but only protists and bacteria, mostly Actinobacteria, have biosynthetic capacity. A common reaction in the biosynthetic pathway is C-P bond forming reaction from phosphoenolpyruvate (PEP) to phosphonopyruvate (PnPy) catalyzed by PEP phosphomutase. 2-Aminoethylphosphonate (AEP) is the most abundant C-P compound in the natural world. AEP derivatives include phosphonoprotein, phosphonoglycan, and phosphonolipid. Other known C-P compounds are bioactive substances used in medicine (antibiotics) and agriculture (herbicide) such as fosfomycin, FR-33289, rhizocticin, and bialaphos.

Reactions:
  Phosphoenolpyruvate <=> 3-Phosphonopyruvate (R00661, EC 5.4.2.9). Catalysed by phosphoenolpyruvate phosphomutase: aepX (BTRA_4580).
  3-Phosphonopyruvate => Phosphonoacetaldehyde. 3-Phosphonopyruvate <=> Phosphonoacetaldehyde + CO2 (R04053, EC 4.1.1.82). Catalysed by phosphonopyruvate decarboxylase: aepY (BTRA_4581).
  Phosphonoacetaldehyde => Phosphonoacetate. Phosphonoacetaldehyde + NAD+ + H2O <=> Phosphonoacetate + NADH + H+ (R04251, EC 1.2.1.-). Catalysed by phosphonoacetaldehyde dehydrogenase: phnY (BTRA_4720).
  Phosphonoacetate => Acetate. Phosphonoacetate + H2O <=> Acetate + Orthophosphate (R00318, EC 3.11.1.2). Catalysed by phosphonoacetate hydrolase: phnA (BTRA_4721).
  2-Aminoethylphosphonate => Phosphonoacetaldehyde. 2-Aminoethylphosphonate + Pyruvate <=> Phosphonoacetaldehyde + L-Alanine (R04152, EC 2.6.1.37). Catalysed by 2-aminoethylphosphonate-pyruvate transaminase: BTRA_4582, phnW (BTRA_4726).
